CoA synthesis in Acinetobacter baumannii AB 909 05
Subsystem of AGORA2 Acinetobacter baumannii AB 909 05, a genome-scale metabolic model of Acinetobacter baumannii AB 909 05, version 2.01. It holds 11 reactions and 8 genes.

1. acyl-carrier protein synthase, EC 2.7.8.7
   apoprotein + CoA => acyl carrier protein + H+ + adenosine 3,5-bismonophosphate(4-)  (cytosol)

2. 3-methyl-2-oxobutanoate hydroxymethyltransferase, EC 2.1.2.11
   3-methyl-2-oxobutanoate + H2O + 5,10-Methylenetetrahydrofolate => 2-Dehydropantoate + 5,6,7,8-Tetrahydrofolate  (cytosol)
   Genes: 1221271.3.838.peg

3. 2 dehydropantoate 2 reductase, EC 1.1.1.169
   2-Dehydropantoate + H+ + NADPH <=> NADP+ + (R)-Pantoate  (cytosol)
   Genes: B767_RS0112875

4. pantothenate synthase, EC 6.3.2.1
   beta-alanine + ATP + (R)-Pantoate => AMP + H+ + (R)-Pantothenate + Diphosphate  (cytosol)
   Genes: 1221271.3.837.peg

5. Pantothenate Kinase, EC 2.7.1.33
   ATP + (R)-Pantothenate => D-4-Phosphopantothenate + ADP + H+  (cytosol)
   Genes: 1221271.3.1246_9.peg

6. Phosphopantothenate-Cysteine Ligase, EC 6.3.2.-, 6.3.2.5
   D-4-Phosphopantothenate + ATP + L-cysteine => N-((R)-4-Phosphopantothenoyl)-L-cysteine + AMP + H+ + Diphosphate  (cytosol)
   Genes: B767_RS0112285

7. Phosphopantothenoylcysteine Decarboxylase, EC 4.1.1.36
   N-((R)-4-Phosphopantothenoyl)-L-cysteine + H+ => CO2 + Pantetheine 4-phosphate  (cytosol)
   Genes: 1221271.3.2321.peg

8. Phosphopantetheine Adenylyltransferase (Ec 2.7.7.3)
   ATP + H+ + Pantetheine 4-phosphate => Dephospho-CoA + Diphosphate  (cytosol)
   Genes: 1221271.3.1811_15.peg

9. Dephospho Coenzyme A Kinase, EC 2.7.1.24
   ATP + Dephospho-CoA => ADP + CoA + H+  (cytosol)
   Genes: 1221271.3.2751_12.peg

10. ATP:Pantothenate 4-Phosphotransferase, EC 2.7.1.33
   ATP + pantetheine <=> ADP + H+ + Pantetheine 4-phosphate  (cytosol)
   Genes: 1221271.3.1246_9.peg

11. (R)-4-Phosphopantothenate:L-Cysteine Ligase Ec:6.3.2.5
   D-4-Phosphopantothenate + CTP + L-cysteine => N-((R)-4-Phosphopantothenoyl)-L-cysteine + CMP + H+ + Diphosphate  (cytosol)
   Genes: 1221271.3.2321.peg

Genes: 1221271.3.2751_12.peg, B767_RS0112875, 1221271.3.838.peg, 1221271.3.837.peg, 1221271.3.1246_9.peg, 1221271.3.2321.peg, B767_RS0112285, 1221271.3.1811_15.peg